# Biosynthesis of secondary metabolites - Paenibacillus tritici (part 2 of 3)
KEGG pathway ptri01110
Organism: Paenibacillus tritici (Prokaryotes > Bacteria > Bacilli > Paenibacillus)
Derived from the reference map by orthology, which does not show that the pathway is active here.

Petrobactin biosynthesis, spermidine => petrobactin (module M01060, partly present)
7. From the product of step 4: N-Citryl-spermidine + 3,4-Dihydroxybenzoyl-[aryl-carrier protein] => N1-(3,4-Dihydroxybenzoyl)-N8-citryl spermidine. N-Citryl-spermidine + 3,4-Dihydroxybenzoyl-[aryl-carrier protein] <=> N1-(3,4-Dihydroxybenzoyl)-N8-citryl spermidine + Aryl-carrier protein (R12597). Catalysed by petrobactin synthase: KDC22_17585.
8. N1-(3,4-Dihydroxybenzoyl)-N8-citryl spermidine => N1-(3,4-Dihydroxybenzoyl)-N8,N'8-citryl-bis(spermidine). Reaction R12599. No gene is listed for this step.
9. N1-(3,4-Dihydroxybenzoyl)-N8,N'8-citryl-bis(spermidine) => Petrobactin. N1-(3,4-Dihydroxybenzoyl)-N8,N'8-citryl-bis(spermidine) + 3,4-Dihydroxybenzoyl-[aryl-carrier protein] <=> Petrobactin + Aryl-carrier protein (R12601). Catalysed by petrobactin synthase: KDC22_17585.

Ornithine-ammonia cycle (module M00978, partly present)
1. Ammonia <=> L-Glutamine. ATP + L-Glutamate + Ammonia <=> ADP + Orthophosphate + L-Glutamine (R00253, EC 6.3.1.2). Catalysed by glutamine synthetase: glnA (KDC22_09060), glnA (KDC22_18620).
2. L-Glutamine <=> Carbamoyl phosphate. 2 ATP + L-Glutamine + HCO3- + H2O <=> 2 ADP + Orthophosphate + L-Glutamate + Carbamoyl phosphate (R00575, EC 6.3.5.5). Catalysed by carbamoyl-phosphate synthase large subunit: carB (KDC22_24690); carbamoyl-phosphate synthase small subunit: carA (KDC22_24695).
3. Carbamoyl phosphate <=> L-Citrulline. Carbamoyl phosphate + L-Ornithine <=> Orthophosphate + L-Citrulline (R01398, EC 2.1.3.3). Catalysed by ornithine carbamoyltransferase: argF (KDC22_30385).
4. L-Citrulline <=> N-(L-Arginino)succinate. ATP + L-Citrulline + L-Aspartate <=> AMP + Diphosphate + N-(L-Arginino)succinate (R01954, EC 6.3.4.5). Catalysed by argininosuccinate synthase: KDC22_30380.
5. N-(L-Arginino)succinate <=> L-Arginine. N-(L-Arginino)succinate <=> Fumarate + L-Arginine (R01086, EC 4.3.2.1). Catalysed by argininosuccinate lyase: argH (KDC22_30375).
6. L-Arginine <=> CO2 + Ammonia. Reaction R13308. No gene is listed for this step.

Glyoxylate cycle (module M00012, partly present)
1. Acetyl-CoA + Oxaloacetate <=> Citrate. Citrate + CoA <=> Acetyl-CoA + H2O + Oxaloacetate (R00351, EC 2.3.3.1, 2.3.3.5). Catalysed by citrate synthase: citZ (KDC22_10015), KDC22_14780.
2. Citrate <=> cis-Aconitate. Citrate <=> cis-Aconitate + H2O (R01325, EC 4.2.1.3). Catalysed by aconitate hydratase: acnA (KDC22_03050).
3. cis-Aconitate <=> Isocitrate. Isocitrate <=> cis-Aconitate + H2O (R01900, EC 4.2.1.3). Catalysed by aconitate hydratase: acnA.
4. Isocitrate <=> Glyoxylate. Reaction R00479. No gene is listed for this step.
5. Acetyl-CoA + Glyoxylate => (S)-Malate. Reaction R00472 or R00473 then R10612. No gene is listed for this step.
6. (S)-Malate <=> Oxaloacetate. (S)-Malate + NAD+ <=> Oxaloacetate + NADH + H+ (R00342, EC 1.1.1.37). Catalysed by malate dehydrogenase: mdh (KDC22_10025).

Phenylalanine biosynthesis, chorismate => phenylpyruvate => phenylalanine (module M00024, partly present)
1. Chorismate <=> Prephenate (R01715, EC 5.4.99.5). Catalysed by chorismate mutase: aroH (KDC22_20875); chorismate mutase: KDC22_26145; 3-deoxy-7-phosphoheptulonate synthase / chorismate mutase: KDC22_29005.
2. Prephenate <=> Phenylpyruvate. Prephenate <=> Phenylpyruvate + H2O + CO2 (R01373, EC 4.2.1.51). Catalysed by prephenate dehydratase: pheA (KDC22_26130).
3. Phenylpyruvate <=> L-Phenylalanine. L-Phenylalanine + 2-Oxoglutarate <=> Phenylpyruvate + L-Glutamate (R00694, EC 2.6.1.9). Catalysed by histidinol-phosphate aminotransferase: KDC22_20840.

Trehalose biosynthesis, D-glucose-1P => trehalose (module M00565, partly present)
1. D-Glucose 1-phosphate <=> ADP-glucose. ATP + D-Glucose 1-phosphate <=> Diphosphate + ADP-glucose (R00948, EC 2.7.7.27). Catalysed by glucose-1-phosphate adenylyltransferase: KDC22_02905, glgD (KDC22_02910), KDC22_18365.
2. ADP-glucose <=> Amylose. ADP-glucose + Amylose <=> ADP + Amylose (R02421, EC 2.4.1.21). Catalysed by starch synthase: glgA (KDC22_18355).
3. Amylose <=> Starch (R02110, EC 2.4.1.18). Catalysed by 1,4-alpha-glucan branching enzyme: glgB (KDC22_18360).
4. Starch <=> Maltodextrin. Reaction R11261. No gene is listed for this step.
5. Maltodextrin <=> 1-alpha-D-[(1->4)-alpha-D-Glucosyl](n-1)-alpha-D-glucopyranoside. Reaction R01824. No gene is listed for this step.
6. 1-alpha-D-[(1->4)-alpha-D-Glucosyl](n-1)-alpha-D-glucopyranoside <=> alpha,alpha-Trehalose. Reaction R11256. No gene is listed for this step.

Further reactions
* trans,trans-Farnesyl diphosphate <=> Presqualene diphosphate. 2 trans,trans-Farnesyl diphosphate <=> Diphosphate + Presqualene diphosphate (R00702, EC 2.5.1.96). Catalysed by 4,4'-diapophytoene synthase: KDC22_30850.
* 15-cis-Phytoene <=> all-trans-Phytofluene. 15-cis-Phytoene + Acceptor <=> all-trans-Phytofluene + Reduced acceptor (R09692, EC 1.3.99.28, 1.3.99.29, 1.3.99.31). Catalysed by phytoene desaturase: crtI (KDC22_30855).
* all-trans-Phytofluene <=> all-trans-zeta-Carotene. all-trans-Phytofluene + Acceptor <=> all-trans-zeta-Carotene + Reduced acceptor (R04787, EC 1.3.99.28, 1.3.99.29, 1.3.99.31). Catalysed by phytoene desaturase: crtI.
* all-trans-zeta-Carotene <=> all-trans-Neurosporene. all-trans-zeta-Carotene + Reduced acceptor + Oxygen <=> all-trans-Neurosporene + 2 H2O + Acceptor (R04798, EC 1.3.99.26, 1.3.99.28, 1.3.99.31). Catalysed by phytoene desaturase: crtI.
* all-trans-Neurosporene <=> Lycopene. all-trans-Neurosporene + Reduced acceptor + Oxygen <=> Lycopene + Acceptor + 2 H2O (R04800, EC 1.3.99.26, 1.3.99.31). Catalysed by phytoene desaturase: crtI.
* Acetyl-CoA <=> Acetoacetyl-CoA. 2 Acetyl-CoA <=> CoA + Acetoacetyl-CoA (R00238, EC 2.3.1.9). Catalysed by acetyl-CoA C-acetyltransferase: KDC22_16700.
* trans-Anhydromevalonate 5-phosphate <=> Isopentenyl phosphate. trans-Anhydromevalonate 5-phosphate <=> Isopentenyl phosphate + CO2 (R12895, EC 4.1.1.126). Catalysed by flavin prenyltransferase: KDC22_20915.
* 2-Phosphoglycolate <=> Glycolate. 2-Phosphoglycolate + H2O <=> Glycolate + Orthophosphate (R01334, EC 3.1.3.18). Catalysed by phosphoglycolate phosphatase: KDC22_08515, KDC22_09770, KDC22_15840, KDC22_19995, KDC22_28175.
* Hydrogen peroxide <=> Oxygen. 2 Hydrogen peroxide <=> Oxygen + 2 H2O (R00009, EC 1.11.1.6). Catalysed by catalase: katA (KDC22_04235), KDC22_31935.
* Glyoxylate + L-Glutamate <=> 2-Oxoglutarate + Glycine. Glycine + 2-Oxoglutarate <=> Glyoxylate + L-Glutamate (R00372, EC 2.6.1.44, 2.6.1.-). Catalysed by alanine-glyoxylate transaminase / (R)-3-amino-2-methylpropionate-pyruvate transaminase: KDC22_02505; 2-aminoadipate transaminase: KDC22_09105, KDC22_25090.
* Glycine <=> L-Serine. 5,10-Methylenetetrahydrofolate + Glycine + H2O <=> Tetrahydrofolate + L-Serine (R00945, EC 2.1.2.1). Catalysed by glycine hydroxymethyltransferase: KDC22_30765.
* Glycine <=> Ammonia. Glycine + Tetrahydrofolate + NAD+ <=> 5,10-Methylenetetrahydrofolate + Ammonia + CO2 + NADH + H+ (R01221, EC 1.4.1.27). Catalysed by glycine cleavage system P protein (glycine dehydrogenase) subunit 1: gcvPA (KDC22_30205); glycine cleavage system P protein (glycine dehydrogenase) subunit 2: gcvPB (KDC22_30210); dihydrolipoyl dehydrogenase: lpdA (KDC22_18450), lpdA (KDC22_21540), lpdA (KDC22_24205); glycine cleavage system T protein (aminomethyltransferase): gcvT (KDC22_30200); glycine cleavage system H protein: gcvH (KDC22_30195).
* 1,4-Dihydroxy-2-naphthoate + all-trans-Polyprenyl diphosphate <=> Demethylmenaquinol. all-trans-Polyprenyl diphosphate + 1,4-Dihydroxy-2-naphthoate <=> Demethylmenaquinol + Diphosphate + CO2 (R10757, EC 2.5.1.74). Catalysed by 1,4-dihydroxy-2-naphthoate polyprenyltransferase: KDC22_31205.
* Demethylmenaquinol <=> Menaquinol. Demethylmenaquinol + S-Adenosyl-L-methionine <=> Menaquinol + S-Adenosyl-L-homocysteine (R09736, EC 2.1.1.163). Catalysed by demethylmenaquinone methyltransferase / 2-methoxy-6-polyprenyl-1,4-benzoquinol methylase: KDC22_20925.
* 4-Hydroxybenzoate + all-trans-Polyprenyl diphosphate <=> 4-Hydroxy-3-polyprenylbenzoate. all-trans-Polyprenyl diphosphate + 4-Hydroxybenzoate <=> 4-Hydroxy-3-polyprenylbenzoate + Diphosphate (R05000, EC 2.5.1.39). Catalysed by 4-hydroxybenzoate polyprenyltransferase: ubiA (KDC22_02510), ubiA (KDC22_20920).
* 4-Hydroxy-3-polyprenylbenzoate <=> 2-Polyprenylphenol. 2-Polyprenylphenol + CO2 <=> 4-Hydroxy-3-polyprenylbenzoate (R04985, EC 4.1.1.98). Catalysed by 4-hydroxy-3-polyprenylbenzoate decarboxylase: KDC22_10375; flavin prenyltransferase: KDC22_20915.
* 2-Methoxy-6-all-trans-polyprenyl-1,4-benzoquinol <=> 5-Methoxy-2-methyl-3-(all-trans-polyprenyl)benzene-1,4-diol. S-Adenosyl-L-methionine + 2-Methoxy-6-all-trans-polyprenyl-1,4-benzoquinol <=> S-Adenosyl-L-homocysteine + 5-Methoxy-2-methyl-3-(all-trans-polyprenyl)benzene-1,4-diol (R09737, EC 2.1.1.201). Catalysed by demethylmenaquinone methyltransferase / 2-methoxy-6-polyprenyl-1,4-benzoquinol methylase: KDC22_20925.
* D-Fructose 6-phosphate <=> D-Mannose 6-phosphate. D-Mannose 6-phosphate <=> D-Fructose 6-phosphate (R00772, EC 5.3.1.8). Catalysed by mannose-6-phosphate isomerase: KDC22_06470; mannose-1-phosphate guanylyltransferase / mannose-6-phosphate isomerase: KDC22_22345.
* D-Mannose 1-phosphate <=> GDP-mannose. GTP + D-Mannose 1-phosphate <=> Diphosphate + GDP-mannose (R00885, EC 2.7.7.13). Catalysed by mannose-1-phosphate guanylyltransferase: KDC22_01755, KDC22_04895; mannose-1-phosphate guanylyltransferase / mannose-6-phosphate isomerase: KDC22_22345.
* trans,trans-Farnesyl diphosphate <=> Pentalenene. trans,trans-Farnesyl diphosphate <=> Pentalenene + Diphosphate (R02305, EC 4.2.3.7). Catalysed by pentalenene synthase: KDC22_17270.
* Anthraniloyl-CoA <=> 2-Methylquinolin-4-ol. Anthraniloyl-CoA + 2 Malonyl-CoA <=> 2-Methylquinolin-4-ol + 3 CO2 + 3 CoA (R12049, EC 2.3.1.-). Catalysed by acyl carrier protein: KDC22_03455, KDC22_04950, KDC22_05735, KDC22_10765, KDC22_11650, KDC22_15265, KDC22_17355, KDC22_17435, KDC22_17605.
* Indoleglycerol phosphate <=> Indole. Indoleglycerol phosphate <=> Indole + D-Glyceraldehyde 3-phosphate (R02340, EC 4.2.1.20). Catalysed by tryptophan synthase alpha chain: KDC22_20845; tryptophan synthase beta chain: trpB.
* L-Methionine <=> S-Adenosyl-L-methionine. Orthophosphate + Diphosphate + S-Adenosyl-L-methionine <=> ATP + L-Methionine + H2O (R00177, EC 2.5.1.6). Catalysed by S-adenosylmethionine synthetase: metK (KDC22_30590).
* O-Phospho-L-serine <=> N-[(2S)-2-Amino-2-carboxyethyl]-L-glutamate. O-Phospho-L-serine + L-Glutamate <=> N-[(2S)-2-Amino-2-carboxyethyl]-L-glutamate + Orthophosphate (R11705, EC 2.5.1.140). Catalysed by N-(2-amino-2-carboxyethyl)-L-glutamate synthase: sbnA (KDC22_07230).
* Fe-coproporphyrin III <=> Heme. Fe-coproporphyrin III + 2 Hydrogen peroxide <=> Heme + 2 CO2 + 4 H2O (R11522, EC 1.3.98.5). Catalysed by hydrogen peroxide-dependent heme synthase: KDC22_27480.
* L-Arogenate <=> L-Phenylalanine. L-Arogenate <=> L-Phenylalanine + H2O + CO2 (R00691, EC 4.2.1.51). Catalysed by prephenate dehydratase: pheA.
* Presqualene diphosphate <=> 4,4'-Diapophytoene. Presqualene diphosphate <=> 4,4'-Diapophytoene + Diphosphate (R09793, EC 2.5.1.96). Catalysed by 4,4'-diapophytoene synthase: KDC22_30850.
* 4,4'-Diapophytoene <=> 4,4'-Diaponeurosporene. 4,4'-Diapophytoene + 3 FAD <=> 4,4'-Diaponeurosporene + 3 FADH2 (R07653, EC 1.3.8.2). Catalysed by 4,4'-diapophytoene desaturase: crtI (KDC22_30860).
* trans,trans-Farnesyl diphosphate <=> di-trans,poly-cis-Undecaprenyl diphosphate. trans,trans-Farnesyl diphosphate + 8 Isopentenyl diphosphate <=> di-trans,poly-cis-Undecaprenyl diphosphate + 8 Diphosphate (R06447, EC 2.5.1.31). Catalysed by undecaprenyl diphosphate synthase: KDC22_19370.
* trans,trans-Farnesyl diphosphate <=> all-trans-Heptaprenyl diphosphate. trans,trans-Farnesyl diphosphate + 4 Isopentenyl diphosphate <=> all-trans-Heptaprenyl diphosphate + 4 Diphosphate (R09247, EC 2.5.1.30). Catalysed by heptaprenyl diphosphate synthase component 1: KDC22_20930; heptaprenyl diphosphate synthase component 2: KDC22_20905.
* Acyl-carrier protein + Malonyl-CoA <=> Malonyl-[acyl-carrier protein]. Malonyl-CoA + Acyl-carrier protein <=> CoA + Malonyl-[acyl-carrier protein] (R01626, EC 2.3.1.39). Catalysed by [acyl-carrier-protein] S-malonyltransferase: fabD (KDC22_15255), KDC22_17295.
* Acetyl-CoA <=> Malonyl-CoA. ATP + Acetyl-CoA + HCO3- <=> ADP + Orthophosphate + Malonyl-CoA (R00742, EC 6.4.1.2). Catalysed by acetyl-CoA carboxylase, biotin carboxylase subunit: accC (KDC22_21705); acetyl-CoA carboxylase carboxyl transferase subunit alpha: KDC22_09975; acetyl-CoA carboxylase carboxyl transferase subunit beta: KDC22_09970; acetyl-CoA carboxylase biotin carboxyl carrier protein: accB (KDC22_21710).
* Acetaldehyde <=> Acetate. Acetaldehyde + NAD+ + H2O <=> Acetate + NADH + H+ (R00710, EC 1.2.1.3). Catalysed by aldehyde dehydrogenase (NAD+): KDC22_31495.
* Acetate <=> Acetyl-CoA. ATP + Acetate + CoA <=> AMP + Diphosphate + Acetyl-CoA (R00235, EC 6.2.1.1). Catalysed by acetyl-CoA synthetase: KDC22_04125, acsA (KDC22_13480).
* cis-beta-D-Glucosyl-2-hydroxycinnamate <=> cis-2-Hydroxycinnamate. cis-beta-D-Glucosyl-2-hydroxycinnamate + H2O <=> cis-2-Hydroxycinnamate + D-Glucose (R04998, EC 3.2.1.21). Catalysed by beta-glucosidase: KDC22_01235, KDC22_07740, KDC22_07875, KDC22_08495, KDC22_22690, KDC22_24055, bglX (KDC22_24065), bglX (KDC22_26660), KDC22_28955.
* Malonyl-CoA <=> Dodecanoyl-[acyl-carrier protein]. Malonyl-CoA + Acetyl-CoA <=> Dodecanoyl-[acyl-carrier protein] (R11671). Catalysed by 3-oxoacyl-[acyl-carrier protein] reductase: KDC22_04960, fabG (KDC22_15260), fabG (KDC22_19200), KDC22_21265, KDC22_30935; [acyl-carrier-protein] S-malonyltransferase: fabD, KDC22_17295.
* sn-Glycerol 1-phosphate <=> Heptaprenylglyceryl phosphate. sn-Glycerol 1-phosphate + all-trans-Heptaprenyl diphosphate <=> Heptaprenylglyceryl phosphate + Diphosphate (R12699, EC 2.5.1.-). Catalysed by heptaprenylglyceryl phosphate synthase: KDC22_30015.
* Heptaprenylglycerol <=> Diacetylheptaprenylglycerol. Heptaprenylglycerol + 2 Acetyl-CoA <=> Diacetylheptaprenylglycerol + 2 CoA (R12701, EC 2.3.1.-). Catalysed by heptaprenylglycerol acetyltransferase: KDC22_00750.
* Pyruvate <=> Phosphoenolpyruvate. ATP + Pyruvate <=> ADP + Phosphoenolpyruvate (R00200, EC 2.7.1.40). Catalysed by pyruvate kinase: pyk (KDC22_09980).
* Pyruvate <=> Acetyl-CoA. Pyruvate + CoA + NAD+ <=> Acetyl-CoA + CO2 + NADH + H+ (R00209, EC 1.2.1.104). Catalysed by pyruvate dehydrogenase E1 component subunit alpha: pdhA (KDC22_18465); pyruvate dehydrogenase E1 component subunit beta: KDC22_18460; dihydrolipoyl dehydrogenase: lpdA; pyruvate dehydrogenase E2 component (dihydrolipoyllysine-residue acetyltransferase): KDC22_18455.
* Pyruvate <=> Acetyl-CoA. 2 Reduced ferredoxin + Acetyl-CoA + CO2 + 2 H+ <=> 2 Oxidized ferredoxin + Pyruvate + CoA (R01196, EC 1.2.7.1). Catalysed by pyruvate ferredoxin oxidoreductase alpha subunit: KDC22_18855; pyruvate ferredoxin oxidoreductase gamma subunit: KDC22_18860.
* 4-Coumarate <=> 4-Hydroxystyrene. 4-Coumarate <=> 4-Hydroxystyrene + CO2 (R02952, EC 4.1.1.102). Catalysed by flavin prenyltransferase: KDC22_20915.
* L-Tyrosine <=> 3-(4-Hydroxyphenyl)pyruvate. L-Tyrosine + 2-Oxoglutarate <=> 3-(4-Hydroxyphenyl)pyruvate + L-Glutamate (R00734, EC 2.6.1.9). Catalysed by histidinol-phosphate aminotransferase: KDC22_20840.
* Dimethylallyl diphosphate <=> tRNA containing 6-isopentenyladenosine. Dimethylallyl diphosphate + tRNA adenine <=> Diphosphate + tRNA containing 6-isopentenyladenosine (R01122, EC 2.5.1.75). Catalysed by tRNA dimethylallyltransferase: miaA (KDC22_18670).
* Dimethylallyl diphosphate <=> 1-Hydroxy-2-methyl-2-butenyl 4-diphosphate. Dimethylallyl diphosphate + 2 Oxidized ferredoxin + H2O <=> 1-Hydroxy-2-methyl-2-butenyl 4-diphosphate + 2 Reduced ferredoxin + 2 H+ (R08210, EC 1.17.7.4). Catalysed by 4-hydroxy-3-methylbut-2-en-1-yl diphosphate reductase: KDC22_09045.
* Chorismate <=> 3-[(1-Carboxyvinyl)oxy]benzoate. Chorismate <=> 3-[(1-Carboxyvinyl)oxy]benzoate + H2O (R10666, EC 4.2.1.151). Catalysed by chorismate dehydratase: KDC22_20910.
* 3-[(1-Carboxyvinyl)oxy]benzoate <=> 6-Amino-6-deoxyfutalosine. S-Adenosyl-L-methionine + 3-[(1-Carboxyvinyl)oxy]benzoate + H2O <=> 6-Amino-6-deoxyfutalosine + L-Methionine + HCO3- (R10667, EC 2.5.1.120). Catalysed by aminodeoxyfutalosine synthase: mqnE (KDC22_27580).
* Dehypoxanthine futalosine <=> Cyclic dehypoxanthine futalosine. Dehypoxanthine futalosine + S-Adenosyl-L-methionine <=> Cyclic dehypoxanthine futalosine + 5'-Deoxyadenosine + L-Methionine (R08588, EC 1.21.98.1). Catalysed by cyclic dehypoxanthinyl futalosine synthase: mqnC (KDC22_08960).
* Cyclic dehypoxanthine futalosine <=> 1,4-Dihydroxy-6-naphthoate. Cyclic dehypoxanthine futalosine <=> 1,4-Dihydroxy-6-naphthoate + Glycerone (R08589, EC 4.1.99.29). Catalysed by 5,8-dihydroxy-2-naphthoate synthase: KDC22_31395.
* Menaquinone <=> Menaquinol. Menaquinone + H+ + NADH <=> Menaquinol + NAD+ (R02964, EC 1.6.5.2). Catalysed by NAD(P)H dehydrogenase (quinone): KDC22_31885; NAD(P)H dehydrogenase (quinone): KDC22_15745, KDC22_31880.
* Futalosine <=> Dehypoxanthine futalosine. Futalosine + H2O <=> Dehypoxanthine futalosine + Hypoxanthine (R08587, EC 3.2.2.26). Catalysed by futalosine hydrolase: KDC22_31390.
* Phylloquinol <=> Phylloquinone. Phylloquinone + NADH + H+ <=> Phylloquinol + NAD+ (R03816, EC 1.6.5.2). Catalysed by NAD(P)H dehydrogenase (quinone): KDC22_31885; NAD(P)H dehydrogenase (quinone): KDC22_15745, KDC22_31880.
* 2-Oxoglutarate <=> Succinyl-CoA. 2-Oxoglutarate + CoA + NAD+ <=> Succinyl-CoA + CO2 + NADH + H+ (R08549, EC 1.2.1.105). Catalysed by 2-oxoglutarate dehydrogenase E1 component: KDC22_02010; dihydrolipoyl dehydrogenase: lpdA; 2-oxoglutarate dehydrogenase E2 component (dihydrolipoamide succinyltransferase): odhB (KDC22_02005).
* L-Glutamate <=> 2-Oxoglutarate. 2 L-Glutamate + NADP+ <=> L-Glutamine + 2-Oxoglutarate + NADPH + H+ (R00114, EC 1.4.1.13). Catalysed by glutamate synthase (NADPH) large chain: gltB (KDC22_05150); glutamate synthase (NADPH) small chain: KDC22_01835, KDC22_18430.
* L-Glutamate <=> L-Glutamyl 5-phosphate. ATP + L-Glutamate <=> ADP + L-Glutamyl 5-phosphate (R00239, EC 2.7.2.11). Catalysed by glutamate 5-kinase: KDC22_20635.
* L-Glutamate <=> N-Acetyl-L-glutamate. Acetyl-CoA + L-Glutamate <=> CoA + N-Acetyl-L-glutamate (R00259, EC 2.3.1.1). Catalysed by amino-acid N-acetyltransferase: KDC22_25355; glutamate N-acetyltransferase / amino-acid N-acetyltransferase: argJ (KDC22_30400); N-acetylglutamate synthase: KDC22_02285.
* N-Acetyl-L-glutamate <=> N-Acetyl-L-glutamate 5-phosphate. ATP + N-Acetyl-L-glutamate <=> ADP + N-Acetyl-L-glutamate 5-phosphate (R02649, EC 2.7.2.8). Catalysed by acetylglutamate kinase: argB (KDC22_30395).
* Uroporphyrinogen I <=> Coproporphyrinogen I. Uroporphyrinogen I <=> Coproporphyrinogen I + 4 CO2 (R04972, EC 4.1.1.37). Catalysed by uroporphyrinogen decarboxylase: hemE.
* Coproporphyrinogen III <=> Coproporphyrin III. Coproporphyrinogen III + 3 Oxygen <=> Coproporphyrin III + 3 Hydrogen peroxide (R04178, EC 1.3.3.15). Catalysed by protoporphyrinogen/coproporphyrinogen III oxidase: hemG.
* Heme <=> Heme O. Heme + H2O + trans,trans-Farnesyl diphosphate <=> Heme O + Diphosphate (R07411, EC 2.5.1.141). Catalysed by heme o synthase: cyoE (KDC22_27685).
* Heme O <=> Heme A. Heme O + H2O + 2 Acceptor <=> Heme A + 2 Reduced acceptor (R07412, EC 1.17.99.9). Catalysed by heme a synthase: KDC22_27625.
* Heme <=> 5-Oxo-delta-bilirubin. Heme + 5 Reduced acceptor + 4 Oxygen <=> 5-Oxo-delta-bilirubin + Fe2+ + Formaldehyde + 5 Acceptor + 4 H2O (R10468, EC 1.14.99.48). Catalysed by heme oxygenase (staphylobilin-producing): KDC22_31100.
* 3-Phospho-D-glycerate <=> 3-Phospho-D-glyceroyl phosphate. ATP + 3-Phospho-D-glycerate <=> ADP + 3-Phospho-D-glyceroyl phosphate (R01512, EC 2.7.2.3). Catalysed by phosphoglycerate kinase: KDC22_00905.
* 3-Phospho-D-glycerate <=> 3-Phosphonooxypyruvate. 3-Phospho-D-glycerate + NAD+ <=> 3-Phosphonooxypyruvate + NADH + H+ (R01513, EC 1.1.1.95). Catalysed by D-3-phosphoglycerate dehydrogenase / 2-oxoglutarate reductase: serA (KDC22_21065).
* L-Serine <=> Pyruvate. L-Serine <=> Pyruvate + Ammonia (R00220, EC 4.3.1.17, 4.3.1.19). Catalysed by L-serine dehydratase: sdaAB (KDC22_02290), sdaAA (KDC22_02295), KDC22_15590; threonine dehydratase: ilvA (KDC22_03340).
* L-Serine <=> O-Phospho-L-serine. O-Phospho-L-serine + H2O <=> L-Serine + Orthophosphate (R00582, EC 3.1.3.3). Catalysed by phosphoserine phosphatase: KDC22_18560.
* O-Phospho-L-serine <=> 3-Phosphonooxypyruvate. O-Phospho-L-serine + 2-Oxoglutarate <=> 3-Phosphonooxypyruvate + L-Glutamate (R04173, EC 2.6.1.52). Catalysed by phosphoserine aminotransferase: serC (KDC22_09075).
* L-Cystathionine <=> L-Homocysteine. L-Cystathionine + H2O <=> L-Homocysteine + Ammonia + Pyruvate (R01286, EC 4.4.1.13). Catalysed by cysteine-S-conjugate beta-lyase: KDC22_10580, KDC22_24215.
* L-Homocysteine <=> L-Methionine. 5-Methyltetrahydrofolate + L-Homocysteine <=> Tetrahydrofolate + L-Methionine (R00946, EC 2.1.1.13). Catalysed by 5-methyltetrahydrofolate--homocysteine methyltransferase: metH (KDC22_18550); methionine synthase / methylenetetrahydrofolate reductase (NADH): KDC22_13630.
* 2-(2'-Methylthio)ethylmalic acid <=> 3-(2'-Methylthio)ethylmalic acid (R08620, EC 4.2.1.170). Catalysed by 3-isopropylmalate/(R)-2-methylmalate dehydratase large subunit: leuC.
* 2-Oxo-5-methylthiopentanoic acid <=> Homomethionine. 2-Oxo-5-methylthiopentanoic acid + L-Amino acid <=> Homomethionine + 2-Oxo acid (R08622, EC 2.6.1.-). Catalysed by branched-chain amino acid aminotransferase: ilvE.
* L-Homocysteine <=> L-Methionine. 5-Methyltetrahydropteroyltri-L-glutamate + L-Homocysteine <=> Tetrahydropteroyltri-L-glutamate + L-Methionine (R04405, EC 2.1.1.14). Catalysed by 5-methyltetrahydropteroyltriglutamate--homocysteine methyltransferase: metE (KDC22_22030).
* 2-Phospho-D-glycerate <=> Phosphoenolpyruvate. 2-Phospho-D-glycerate <=> Phosphoenolpyruvate + H2O (R00658, EC 4.2.1.11). Catalysed by enolase 1/2/3: eno (KDC22_00920).
* 2-Phospho-D-glycerate <=> 3-Phospho-D-glycerate (R01518, EC 5.4.2.11, 5.4.2.12). Catalysed by 2,3-bisphosphoglycerate-dependent phosphoglycerate mutase: KDC22_05580, gpmA (KDC22_27310); 2,3-bisphosphoglycerate-independent phosphoglycerate mutase: gpmI (KDC22_00915); 2,3-bisphosphoglycerate-dependent phosphoglycerate mutase: KDC22_05495.
* Ammonia <=> L-Glutamine. L-Glutamine + H2O <=> L-Glutamate + Ammonia (R00256, EC 3.5.1.2, 6.3.5.5). Catalysed by carbamoyl-phosphate synthase large subunit: carB; carbamoyl-phosphate synthase small subunit: carA; phosphoribosylformylglycinamidine synthase subunit PurQ / glutaminase: purQ (KDC22_03290).
* L-Proline <=> (S)-1-Pyrroline-5-carboxylate. L-Proline + NAD+ <=> (S)-1-Pyrroline-5-carboxylate + NADH + H+ (R01248, EC 1.5.1.2). Catalysed by pyrroline-5-carboxylate reductase: proC (KDC22_20645), proC (KDC22_27535).
* L-Proline <=> (S)-1-Pyrroline-5-carboxylate. L-Proline + NADP+ <=> (S)-1-Pyrroline-5-carboxylate + NADPH + H+ (R01251, EC 1.5.1.2). Catalysed by pyrroline-5-carboxylate reductase: proC.
* ATP + Glycerol <=> ADP + sn-Glycerol 3-phosphate (R00847, EC 2.7.1.30). Catalysed by glycerol kinase: glpK (KDC22_21105).
* Links Glycerol and Glycerone. Glycerol + NAD+ <=> Glycerone + NADH + H+ (R01034, EC 1.1.1.6). Catalysed by glycerol dehydrogenase: KDC22_05090.
* Links D-Glyceraldehyde and D-Glycerate. D-Glyceraldehyde + NAD+ + H2O <=> D-Glycerate + NADH + H+ (R01752, EC 1.2.1.3). Catalysed by aldehyde dehydrogenase (NAD+): KDC22_31495.
* Links Triacylglycerol and 1,2-Diacyl-sn-glycerol. Triacylglycerol + H2O <=> 1,2-Diacyl-sn-glycerol + Fatty acid (R02250, EC 3.1.1.3). Catalysed by triacylglycerol lipase: KDC22_20120.
* CDP-diacylglycerol <=> Phosphatidylserine. CDP-diacylglycerol + L-Serine <=> CMP + Phosphatidylserine (R01800, EC 2.7.8.8). Catalysed by CDP-diacylglycerol---serine O-phosphatidyltransferase: pssA (KDC22_16120), pssA (KDC22_29915).
* Phosphatidylserine <=> Phosphatidylethanolamine. Phosphatidylserine <=> Phosphatidylethanolamine + CO2 (R02055, EC 4.1.1.65). Catalysed by phosphatidylserine decarboxylase: psd (KDC22_27305).
* Phosphatidate <=> CDP-diacylglycerol. CTP + Phosphatidate <=> Diphosphate + CDP-diacylglycerol (R01799, EC 2.7.7.41). Catalysed by phosphatidate cytidylyltransferase: KDC22_19365, KDC22_31960.
* Phosphatidate <=> 1-Acyl-sn-glycerol 3-phosphate. Phosphatidate + CoA <=> 1-Acyl-sn-glycerol 3-phosphate + Acyl-CoA (R02241, EC 2.3.1.51). Catalysed by 1-acyl-sn-glycerol-3-phosphate acyltransferase: KDC22_21000.
* 1,2-Diacyl-sn-glycerol <=> Phosphatidate. ATP + 1,2-Diacyl-sn-glycerol <=> ADP + Phosphatidate (R02240, EC 2.7.1.107). Catalysed by diacylglycerol kinase (ATP): KDC22_03435.
* ADP <=> ATP. ATP + NDP <=> ADP + Nucleoside triphosphate (R00331, EC 2.7.4.6). Catalysed by nucleoside-diphosphate kinase: ndk (KDC22_20900).
